# Bacterial chemotaxis - Erysipelothrix rhusiopathiae SY1027
KEGG pathway ers02030
Organism: Erysipelothrix rhusiopathiae SY1027 (Prokaryotes > Bacteria > other Bacillota > Erysipelothrix)
Projected from a reference pathway through KEGG orthologs, so not all of it need apply to this organism.
Only part of this genome's gene assignments is listed here.
Class: Cellular Processes > Cell motility

Chemotaxis is the process by which cells sense chemical gradients in their environment and then move towards more favorable conditions. In chemotaxis, events at the receptors control autophosphorylation of the CheA histidine kinase, and the phosphohistidine is the substrate for the response regulator CheY, which catalyzes the transfer of the phosphoryl group to a conserved aspartate. The resulting CheY-P can interact with the switch mechanism in the motor. This interaction causes a change in behavior, such as in direction or speed of rotation of flagella.

Interactions and regulation (reference wiring, genes placed by orthology)
* D-Galactose activates K210_03475 [mglB].

Genes
* K210_03475: D-galactose-binding periplasmic protein [K10540]
